657317.3 (emmamglass/PATHGENN): Fatty Acid Degradation
Organism: Agathobacter rectalis M104/1
5 reactions and 9 genes.
The model file names no subsystems; reactions are grouped by the subsystem or pathway that their identifiers have in BiGG, VMH, KEGG or MetaCyc, so a group may be only a fragment of its pathway.
The model names genes by KEGG entries, such as fnu:FN1424. These are probably homologs, not this organism's own genes.

reaction | equation | compartment | EC | gene rule | PMID
rxn31412_c: Butanoyl-CoA:oxygen 2-oxidoreductase | FAD + Butyryl-CoA ⇌ Crotonyl-CoA + FADH2 | cytosol | 1.3.3.6, 1.3.8.1, 1.3.99.- | fnu:FN1424 or ert:EUR_03530 | -
rxn34630_c: Probable Enoyl-Coa Hydratase/Isomerase | H2O + Crotonyl-CoA ⇌ (S)-3-Hydroxybutyryl-CoA | cytosol | 4.2.1.-, 4.2.1.17, 4.2.1.55 | ere:EUBREC_1017 or pir:VN12_13235 | -
rxn27455_c: Long-Chain-3-Hydroxyacyl-Coa Dehydrogenase | NAD + (S)-3-Hydroxybutyryl-CoA ⇌ NADH + H+ + Acetoacetyl-CoA | cytosol | 1.1.1.211, 1.1.1.35 | cagg:HYG79_00850 | -
rxn31210_c: Acetyl-Coa C-Acyltransferase, Putative / 3-Ketoacyl-Coa Thiolase, Putative | 2 Acetyl-CoA ⇌ Acetoacetyl-CoA + CoA | cytosol | 2.3.1.9 | era:ERE_22580 | -
rxn05871_c: primary_alcohol:NAD+ oxidoreductase | 1-Alcohol + NAD ⇌ RCHO + NADH + H+ | cytosol | 1.1.1.1, 1.1.1.71 | rme:Rmet_4943 or sgp:SpiGrapes_1472 or era:ERE_02800 | -